iCN718 strain model 470.3357: Biotin metabolism
Organism: Acinetobacter baumannii strain 470.3357
6 reactions and 5 genes.

1. 8-amino-7-oxononanoate synthase, EC 2.3.1.47
   L-Alanine + H+ + Pimeloyl-CoA <=> 8-Amino-7-oxononanoate + CO2 + Coenzyme A  (cytosol)
   Genes: ABAYE3003

2. Adenosylmethionine-8-amino-7-oxononanoate transaminase, EC 2.6.1.62
   8-Amino-7-oxononanoate + S-Adenosyl-L-methionine <=> S-Adenosyl-4-methylthio-2-oxobutanoate + 7,8-Diaminononanoate  (cytosol)
   Genes: ABAYE3004

3. Dethiobiotin synthase, EC 6.3.3.3
   ATP C10H12N5O13P3 + CO2 + 7,8-Diaminononanoate => ADP C10H12N5O10P2 + Dethiobiotin + 3 H+ + Phosphate  (cytosol)
   Genes: ABAYE3001

4. Biotin synthase, EC 2.8.1.6
   Dethiobiotin + 2 Sulfur => Biotin + Hydrogen sulfide  (cytosol)
   Genes: ABAYE2129

5. Biotin acetyl CoA carboxylase ligase, EC 6.2.1.11, 6.3.4.10, 6.3.4.11
   ATP C10H12N5O13P3 + Biotin + H+ => Biotinyl 5 AMP C20H27N7O9PS + Diphosphate  (cytosol)
   Genes: ABAYE3015

6. BACCL2
   Apo carboxylase + Biotinyl 5 AMP C20H27N7O9PS + Holo carboxylase => AMP C10H12N5O7P  (cytosol)
   Genes: ABAYE3015

Genes: ABAYE3003, ABAYE3004, ABAYE3001, ABAYE2129, ABAYE3015